One subsystem of R_torques (behzadk/ParaGEM), a genome-scale metabolic model of an organism or community that the file does not name: 5 reactions and 1 gene.
The model file names no subsystems; reactions are grouped by the subsystem or pathway that their identifiers have in BiGG, VMH, KEGG or MetaCyc, so a group may be only a fragment of its pathway.

1. Agmatine deaminase, EC 3.5.3.12
   Agmatine + H2O → H+ + Ammonium + N-Carbamoylputrescine  (cytosol)

2. N-carbamoylputrescine amidohydrolase
   2 H+ + 2 H2O + N-Carbamoylputrescine → Bicarbonate + Ammonium + Putrescine  (cytosol)

3. Allantoinase, EC 3.5.2.5
   Allantoin + H2O → Allantoate + H+  (cytosol)
   Genes: EDK25367_1

4. Nitric oxide reductase (rubredoxin)
   2 H+ + 2 Nitric oxide + 2 Rubredoxin reduced → H2O + Nitrous oxide + 2 Rubredoxin oxidized  (cytosol)

5. Ureidoglycolate hydrolase, EC 3.5.3.19
   2 H+ + H2O + (-)-Ureidoglycolate → CO2 + Glyoxylate + 2 Ammonium  (cytosol)

Subsystem: Nitrogen metabolism